A KEGG organism pathway
Organism: Bacillus sp. KH172YL63 (Prokaryotes > Bacteria > Bacilli > Bacillus)
Projected from a reference pathway through KEGG orthologs, so not all of it need apply to this organism.
Only part of this genome's gene assignments is listed here.

## Reactions
  L-Citrulline + L-Aspartate => N-(L-Arginino)succinate. ATP + L-Citrulline + L-Aspartate <=> AMP + Diphosphate + N-(L-Arginino)succinate (R01954, EC 6.3.4.5). Catalysed by argininosuccinate synthase: argG (KH172YL63_33760).
  Ammonia => L-Glutamine. ATP + L-Glutamate + Ammonia <=> ADP + Orthophosphate + L-Glutamine (R00253, EC 6.3.1.2). Catalysed by glutamine synthetase: glnA (KH172YL63_16210).

This pathway is Arginine biosynthesis - Bacillus sp. KH172YL63.
KEGG pathway back00220
Class: Metabolism > Amino acid metabolism
